# Styrene degradation - Acinetobacter baumannii ZW85-1
KEGG pathway abaz00643
Organism: Acinetobacter baumannii ZW85-1 (Prokaryotes > Bacteria > other Gammaproteobacteria > Acinetobacter)
Genes are placed on KEGG's reference pathway by orthology. The organism may not use every step.
Class: Metabolism > Xenobiotics biodegradation and metabolism

## Reactions
4-Maleylacetoacetate <=> 4-Fumarylacetoacetate (R03181, EC 5.2.1.2). Catalysed by maleylacetoacetate isomerase: P795_0325.
4-Fumarylacetoacetate => Fumarate + Acetoacetate. Acetoacetate + Fumarate <=> 4-Fumarylacetoacetate + H2O (R01364, EC 3.7.1.2). Catalysed by fumarylacetoacetase: P795_0330.
Acrylamide => Acrylic acid. Acrylic acid + Ammonia <=> Acrylamide + H2O (R05551, EC 3.5.1.4). Catalysed by amidase: P795_7530.
Phenylacetaldehyde => Phenylacetic acid. Phenylacetaldehyde + NAD+ + H2O <=> Phenylacetic acid + NADH + H+ (R02536, EC 1.2.1.39). Catalysed by phenylacetaldehyde dehydrogenase: P795_7470.
2-Phenylacetamide => Phenylacetic acid. 2-Phenylacetamide + H2O <=> Phenylacetic acid + Ammonia (R02540, EC 3.5.1.4). Catalysed by amidase: P795_7530.
